AGORA2 Helicobacter pylori GAM270ASi: Citric acid cycle
Organism: Helicobacter pylori GAM270ASi
15 reactions and 18 genes.
Reactions are grouped by the subsystem they have in other AGORA2 strains.

- Citrate <-> cis-Aconitate + Water in the cytoplasm. aconitase (half-reaction A, Citrate hydro-lyase) (EC 4.2.1.3), encoded by HMPREF1423_RS09445.
- cis-Aconitate + Water <-> Isocitrate in the cytoplasm. aconitase (half-reaction B, Isocitrate hydro-lyase) (EC 4.2.1.3), encoded by HMPREF1423_RS09445.
- Isocitrate + Nicotinamide adenine dinucleotide phosphate -> 2-Oxoglutarate + Carbon dioxide + Nicotinamide adenine dinucleotide phosphate - reduced in the cytoplasm. Isocitrate Dehydrogenase (NADP) (EC 1.1.1.42), encoded by 1159051.3.566_7.peg.
- Carbon dioxide + Reduced ferredoxin + Succinyl-CoA <-> 2-Oxoglutarate + Coenzyme A + Oxidized ferredoxin + proton in the cytoplasm. 2-oxoglutarate synthase (rev) (EC 1.2.7.3), encoded by 1159051.3.1372_16.peg or 1159051.3.1373_14.peg or 1159051.3.1374_15.peg or 1159051.3.1375_17.peg.
- Citrate + Coenzyme A + proton <-> Acetyl-CoA + Water + Oxaloacetate in the cytoplasm. Oxaloacetate synthase, reversible (EC 2.3.3.1, 2.3.3.3, 4.1.3.7), encoded by 1159051.3.565.peg.
- Flavin adenine dinucleotide oxidized + L-malate <-> Flavin adenine dinucleotide reduced + Oxaloacetate in the cytoplasm. (S)-Malate:FAD oxidoreductase (EC 1.1.5.4), encoded by HMPREF1423_RS04505 or WP_001959633.1.
- ITP(3-) + Oxaloacetate -> Carbon dioxide + IDP(3-) + Phosphoenolpyruvate in the cytoplasm. ITP oxaloacetate carboxy lyase adding ITP phosphoenolpyruvate forming, irreversible, encoded by WP_001960660.1 or HMPREF1423_RS09125.
- Flavin adenine dinucleotide reduced + Ubiquinone-8 <-> Flavin adenine dinucleotide oxidized + Ubiquinol-8 in the cytoplasm. succinate dehyrdogenase (EC 1.3.99.1), encoded by HMPREF1423_RS02700 and HMPREF1423_RS02695.
- Fumarate + Menaquinol 8 -> Menaquinone 8 + Succinate in the cytoplasm. fumarate reductase (EC 1.3.99.1), encoded by 1159051.3.248_25.peg or 1159051.3.249_22.peg.
- L-malate + Menaquinone 8 -> Menaquinol 8 + Oxaloacetate in the cytoplasm. Malate dehydrogenase (menaquinone 8 as acceptor) (EC 1.1.5.4), encoded by 1159051.3.632_40.peg.
- Flavin adenine dinucleotide oxidized + Succinate <-> Flavin adenine dinucleotide reduced + Fumarate in the cytoplasm. succinate dehydrogenase (EC 1.3.5.2), encoded by (unknown gene and HMPREF1423_RS02700 and HMPREF1423_RS02695) or WP_000706016.1.
- 2-Demethylmenaquinol 8 + Fumarate -> 2-Demethylmenaquinone 8 + Succinate in the cytoplasm. fumarate reductase (EC 1.3.99.1), encoded by 1159051.3.248_25.peg or 1159051.3.249_22.peg.
- Fumarate + Ubiquinol-8 -> Ubiquinone-8 + Succinate in the cytoplasm. fumarate reductase (EC 1.3.99.1), no gene assigned.
- Fumarate + Water <-> L-malate in the cytoplasm. Fumarase (EC 4.2.1.2), encoded by 1159051.3.927_36.peg.
- L-malate + Ubiquinone-8 -> Oxaloacetate + Ubiquinol-8 in the cytoplasm. Malate dehydrogenase (ubiquinone 8 as acceptor) (EC 1.1.5.4), encoded by 1159051.3.632_40.peg.

Genes: HMPREF1423_RS09445, 1159051.3.248_25.peg, 1159051.3.249_22.peg, 1159051.3.927_36.peg, 1159051.3.566_7.peg, HMPREF1423_RS04505, WP_001959633.1, 1159051.3.632_40.peg, WP_001960660.1, HMPREF1423_RS09125, 1159051.3.565.peg, 1159051.3.1372_16.peg, 1159051.3.1373_14.peg, 1159051.3.1374_15.peg, 1159051.3.1375_17.peg, HMPREF1423_RS02700, HMPREF1423_RS02695, WP_000706016.1